One subsystem of Pinchuck2010 - Genome-scale metabolic network of Shewanella oneidensis (iSO783) (Unsaif/metabolic_modelling_advancements), a genome-scale metabolic model of Shewanella oneidensis MR-1: 5 reactions and 15 genes.
The model file names no subsystems; reactions are grouped by the subsystem or pathway that their identifiers have in BiGG, VMH, KEGG or MetaCyc, so a group may be only a fragment of its pathway.

1. ATP synthase (four protons for one ATP), EC 3.6.3.14
   adp [cytosol] + 4 h [extracellular] + pi [cytosol] ⇌ atp [cytosol] + h2o [cytosol] + 3 h [cytosol]
   Genes: SO4751 and SO4752 and SO4753 and SO4746 and SO4747 and SO4748 and SO4749 and SO4750 and SO4754

2. NAD(P) transhydrogenase, EC 1.6.1.1
   2 h [extracellular] + nadh [cytosol] + nadp [cytosol] → 2 h [cytosol] + nad [cytosol] + nadph [cytosol]
   Genes: SO3740 and SO3741

3. Thioredoxin reductase (NADPH), EC 1.6.4.5, 1.8.1.9
   h + nadph + trdox → nadp + trdrd  (cytosol)
   Genes: SO2303

4. Cytochrome oxidase bd (ubiquinol-8: 2 protons)
   2 h [cytosol] + 0.5 o2 [cytosol] + ubq8h2 [cytosol] → h2o [cytosol] + 2 h [extracellular] + ubq8 [cytosol]
   Genes: SO3285 and SO3286

5. D-lactate dehydrogenase
   lac-D + ubq8 → pyr + ubq8h2  (cytosol)
   Genes: SO1521

Genes: SO4751, SO4752, SO4753, SO4746, SO4747, SO4748, SO4749, SO4750, SO4754, SO3285, SO3286, SO1521, SO3740, SO3741, SO2303

Subsystem: Oxidative Phosphorylation